Histidine metabolism in Pseudomonas putida KT2440
Subsystem of Pseudomonas putida KT2440 SEED model (ModelSEED/ProjectNotebooks), a genome-scale metabolic model of Pseudomonas putida KT2440. It holds 13 reactions and 14 genes.
The model file names no subsystems; reactions are grouped by the subsystem or pathway that their identifiers have in BiGG, VMH, KEGG or MetaCyc, so a group may be only a fragment of its pathway.

1. 1-(5-Phospho-D-ribosyl)-ATP:pyrophosphate phosphoribosyl-transferase (rxn00789), EC 2.4.2.17
   PPi + Phosphoribosyl-ATP <=> ATP + PRPP  (cytosol)
   Genes: peg.956

2. L-Histidine ammonia-lyase (rxn00867), EC 4.3.1.3
   L-Histidine => NH3 + Urocanate  (cytosol)
   Genes: peg.4963

3. 4,5-Dihydro-4-oxo-5-imidazolepropanoate hydro-lyase (rxn02085), EC 4.2.1.49
   H2O + Urocanate => 4-Imidazolone-5-propanoate  (cytosol)
   Genes: peg.4964

4. 4-imidazolone-5-propanoate amidohydrolase (rxn01642), EC 3.5.2.7
   H2O + 4-Imidazolone-5-propanoate => N-Formimino-L-glutamate  (cytosol)
   Genes: peg.4961

5. N-Formimino-L-glutamate iminohydrolase (rxn01640), EC 3.5.3.13
   H2O + N-Formimino-L-glutamate => NH3 + N-Formyl-L-glutamate  (cytosol)
   Genes: peg.4967

6. N-Formyl-L-glutamate amidohydrolase (rxn00375), EC 3.5.1.68
   H2O + N-Formyl-L-glutamate => L-Glutamate + Formate  (cytosol)
   Genes: peg.4960

7. 5-Amino-2-oxopentanoate:2-oxoglutarate aminotransferase (rxn02320), EC 2.6.1.9
   2-Oxoglutarate + L-histidinol-phosphate <=> L-Glutamate + imidazole acetol-phosphate  (cytosol)
   Genes: peg.958

8. L-Histidinol-phosphate phosphohydrolase (rxn02160), EC 3.1.3.15
   H2O + L-histidinol-phosphate => Phosphate + H+ + L-Histidinol  (cytosol)
   Genes: peg.59

9. Phosphoribosyl-ATP pyrophosphohydrolase (rxn02834), EC 3.6.1.31
   H2O + Phosphoribosyl-ATP => PPi + Phosphoribosyl-AMP  (cytosol)
   Genes: peg.4946

10. 1-(5-phospho-D-ribosyl)-AMP 1,6-hydrolase (rxn02835), EC 3.5.4.19
   H2O + Phosphoribosyl-AMP => phosphoribosylformiminoaicar-phosphate  (cytosol)
   Genes: peg.4945

11. N-(5'-Phospho-D-ribosylformimino)-5-amino-1- (rxn03175), EC 5.3.1.16
   phosphoribosylformiminoaicar-phosphate => phosphoribulosylformimino-AICAR-phosphate  (cytosol)
   Genes: peg.289

12. Imidazole-glycerol-3-phosphate synthase (rxn03135), EC 2.4.2.-
   L-Glutamine + phosphoribulosylformimino-AICAR-phosphate => L-Glutamate + H+ + D-erythro-imidazol-glycerol-phosphate + AICAR  (cytosol)
   Genes: peg.290 and peg.287

13. D-erythro-1-(Imidazol-4-yl)glycerol 3-phosphate hydro-lyase (rxn02473), EC 4.2.1.19
   D-erythro-imidazol-glycerol-phosphate => H2O + imidazole acetol-phosphate  (cytosol)
   Genes: peg.286